Fatty acid metabolism - Sphingobium sp. CAP-1
KEGG pathway spca01212
Organism: Sphingobium sp. CAP-1 (Prokaryotes > Bacteria > Alphaproteobacteria > Sphingobium)
The steps and any description are KEGG's general ones. This genome's genes are matched to them by orthology.
Only part of this genome's gene assignments is listed here.
Class: Pathway map

Fatty acid biosynthesis, elongation (module M00083, complete in this genome)
1. Acetyl-[acyl-carrier protein] + Malonyl-[acyl-carrier protein] => Acetoacetyl-[acp]. Acetyl-[acyl-carrier protein] + Malonyl-[acyl-carrier protein] <=> Acetoacetyl-[acp] + CO2 + Acyl-carrier protein (R04355, EC 2.3.1.179). Catalysed by 3-oxoacyl-[acyl-carrier-protein] synthase II: fabF (GL174_06160).
2. Acetoacetyl-[acp] => (3R)-3-Hydroxybutanoyl-[acyl-carrier protein]. (3R)-3-Hydroxybutanoyl-[acyl-carrier protein] + NADP+ <=> Acetoacetyl-[acp] + NADPH + H+ (R04533, EC 1.1.1.100). Catalysed by 3-oxoacyl-[acyl-carrier protein] reductase: GL174_19625.
3. (3R)-3-Hydroxybutanoyl-[acyl-carrier protein] => But-2-enoyl-[acyl-carrier protein]. (3R)-3-Hydroxybutanoyl-[acyl-carrier protein] <=> But-2-enoyl-[acyl-carrier protein] + H2O (R04428, EC 4.2.1.59). Catalysed by 3-hydroxyacyl-[acyl-carrier-protein] dehydratase: fabZ (GL174_07235).
4. But-2-enoyl-[acyl-carrier protein] => Butyryl-[acp]. Butyryl-[acp] + NAD+ <=> But-2-enoyl-[acyl-carrier protein] + NADH + H+ (R04429, EC 1.3.1.9). Catalysed by enoyl-[acyl-carrier protein] reductase I: fabI (GL174_09285). Alternatively: Butyryl-[acp] + NADP+ <=> But-2-enoyl-[acyl-carrier protein] + NADPH + H+ (R04430, EC 1.3.1.10). Catalysed by enoyl-[acyl-carrier protein] reductase I: fabI.
5. Butyryl-[acp] + Malonyl-[acyl-carrier protein] => 3-Oxohexanoyl-[acp]. Butyryl-[acp] + Malonyl-[acyl-carrier protein] <=> 3-Oxohexanoyl-[acp] + CO2 + Acyl-carrier protein (R04952, EC 2.3.1.179). Catalysed by 3-oxoacyl-[acyl-carrier-protein] synthase II: fabF.
6. 3-Oxohexanoyl-[acp] => (3R)-3-Hydroxyhexanoyl-[acyl-carrier protein]. (3R)-3-Hydroxyhexanoyl-[acyl-carrier protein] + NADP+ <=> 3-Oxohexanoyl-[acp] + NADPH + H+ (R04953, EC 1.1.1.100). Catalysed by 3-oxoacyl-[acyl-carrier protein] reductase: GL174_19625.
7. (3R)-3-Hydroxyhexanoyl-[acyl-carrier protein] => trans-Hex-2-enoyl-[acp]. (3R)-3-Hydroxyhexanoyl-[acyl-carrier protein] <=> trans-Hex-2-enoyl-[acp] + H2O (R04954, EC 4.2.1.59). Catalysed by 3-hydroxyacyl-[acyl-carrier-protein] dehydratase: fabZ.
8. trans-Hex-2-enoyl-[acp] => Hexanoyl-[acp]. Hexanoyl-[acp] + NAD+ <=> trans-Hex-2-enoyl-[acp] + NADH + H+ (R04955, EC 1.3.1.9). Catalysed by enoyl-[acyl-carrier protein] reductase I: fabI. Alternatively: Hexanoyl-[acp] + NADP+ <=> trans-Hex-2-enoyl-[acp] + NADPH + H+ (R04956, EC 1.3.1.10). Catalysed by enoyl-[acyl-carrier protein] reductase I: fabI.
9. Hexanoyl-[acp] + Malonyl-[acyl-carrier protein] => 3-Oxooctanoyl-[acp]. Hexanoyl-[acp] + Malonyl-[acyl-carrier protein] <=> 3-Oxooctanoyl-[acp] + CO2 + Acyl-carrier protein (R04957, EC 2.3.1.179). Catalysed by 3-oxoacyl-[acyl-carrier-protein] synthase II: fabF.
10. 3-Oxooctanoyl-[acp] => (3R)-3-Hydroxyoctanoyl-[acyl-carrier protein]. (3R)-3-Hydroxyoctanoyl-[acyl-carrier protein] + NADP+ <=> 3-Oxooctanoyl-[acp] + NADPH + H+ (R04536, EC 1.1.1.100). Catalysed by 3-oxoacyl-[acyl-carrier protein] reductase: GL174_19625.
11. (3R)-3-Hydroxyoctanoyl-[acyl-carrier protein] => trans-Oct-2-enoyl-[acp]. (3R)-3-Hydroxyoctanoyl-[acyl-carrier protein] <=> trans-Oct-2-enoyl-[acp] + H2O (R04537, EC 4.2.1.59). Catalysed by 3-hydroxyacyl-[acyl-carrier-protein] dehydratase: fabZ.
12. trans-Oct-2-enoyl-[acp] => Octanoyl-[acp]. Octanoyl-[acp] + NAD+ <=> trans-Oct-2-enoyl-[acp] + NADH + H+ (R04958, EC 1.3.1.9). Catalysed by enoyl-[acyl-carrier protein] reductase I: fabI. Alternatively: Octanoyl-[acp] + NADP+ <=> trans-Oct-2-enoyl-[acp] + NADPH + H+ (R04959, EC 1.3.1.10). Catalysed by enoyl-[acyl-carrier protein] reductase I: fabI.
13. Octanoyl-[acp] + Malonyl-[acyl-carrier protein] => 3-Oxodecanoyl-[acp]. Octanoyl-[acp] + Malonyl-[acyl-carrier protein] <=> 3-Oxodecanoyl-[acp] + CO2 + Acyl-carrier protein (R04960, EC 2.3.1.179). Catalysed by 3-oxoacyl-[acyl-carrier-protein] synthase II: fabF.
14. 3-Oxodecanoyl-[acp] => (3R)-3-Hydroxydecanoyl-[acyl-carrier protein]. (3R)-3-Hydroxydecanoyl-[acyl-carrier protein] + NADP+ <=> 3-Oxodecanoyl-[acp] + NADPH (R04534, EC 1.1.1.100). Catalysed by 3-oxoacyl-[acyl-carrier protein] reductase: GL174_19625.
15. (3R)-3-Hydroxydecanoyl-[acyl-carrier protein] => trans-Dec-2-enoyl-[acp]. (3R)-3-Hydroxydecanoyl-[acyl-carrier protein] <=> trans-Dec-2-enoyl-[acp] + H2O (R04535, EC 4.2.1.59). Catalysed by 3-hydroxyacyl-[acyl-carrier-protein] dehydratase: fabZ.
16. trans-Dec-2-enoyl-[acp] => Decanoyl-[acp]. Decanoyl-[acp] + NAD+ <=> trans-Dec-2-enoyl-[acp] + NADH + H+ (R04961, EC 1.3.1.9). Catalysed by enoyl-[acyl-carrier protein] reductase I: fabI. Alternatively: Decanoyl-[acp] + NADP+ <=> trans-Dec-2-enoyl-[acp] + NADPH + H+ (R04962, EC 1.3.1.10). Catalysed by enoyl-[acyl-carrier protein] reductase I: fabI.
17. Decanoyl-[acp] + Malonyl-[acyl-carrier protein] => 3-Oxododecanoyl-[acp]. Decanoyl-[acp] + Malonyl-[acyl-carrier protein] <=> 3-Oxododecanoyl-[acp] + CO2 + Acyl-carrier protein (R04963, EC 2.3.1.179). Catalysed by 3-oxoacyl-[acyl-carrier-protein] synthase II: fabF.
18. 3-Oxododecanoyl-[acp] => (3R)-3-Hydroxydodecanoyl-[acyl-carrier protein]. (3R)-3-Hydroxydodecanoyl-[acyl-carrier protein] + NADP+ <=> 3-Oxododecanoyl-[acp] + NADPH + H+ (R04964, EC 1.1.1.100). Catalysed by 3-oxoacyl-[acyl-carrier protein] reductase: GL174_19625.
19. (3R)-3-Hydroxydodecanoyl-[acyl-carrier protein] => trans-Dodec-2-enoyl-[acp]. (3R)-3-Hydroxydodecanoyl-[acyl-carrier protein] <=> trans-Dodec-2-enoyl-[acp] + H2O (R04965, EC 4.2.1.59). Catalysed by 3-hydroxyacyl-[acyl-carrier-protein] dehydratase: fabZ.
20. trans-Dodec-2-enoyl-[acp] => Dodecanoyl-[acyl-carrier protein]. Dodecanoyl-[acyl-carrier protein] + NAD+ <=> trans-Dodec-2-enoyl-[acp] + NADH + H+ (R04724, EC 1.3.1.9). Catalysed by enoyl-[acyl-carrier protein] reductase I: fabI. Alternatively: Dodecanoyl-[acyl-carrier protein] + NADP+ <=> trans-Dodec-2-enoyl-[acp] + NADPH + H+ (R04725, EC 1.3.1.10). Catalysed by enoyl-[acyl-carrier protein] reductase I: fabI.
21. Dodecanoyl-[acyl-carrier protein] + Malonyl-[acyl-carrier protein] => 3-Oxotetradecanoyl-[acp]. Dodecanoyl-[acyl-carrier protein] + Malonyl-[acyl-carrier protein] <=> 3-Oxotetradecanoyl-[acp] + CO2 + Acyl-carrier protein (R04726, EC 2.3.1.179). Catalysed by 3-oxoacyl-[acyl-carrier-protein] synthase II: fabF.
22. 3-Oxotetradecanoyl-[acp] => (3R)-3-Hydroxytetradecanoyl-[acyl-carrier protein]. (3R)-3-Hydroxytetradecanoyl-[acyl-carrier protein] + NADP+ <=> 3-Oxotetradecanoyl-[acp] + NADPH + H+ (R04566, EC 1.1.1.100). Catalysed by 3-oxoacyl-[acyl-carrier protein] reductase: GL174_19625.
23. (3R)-3-Hydroxytetradecanoyl-[acyl-carrier protein] => trans-Tetradec-2-enoyl-[acp]. (3R)-3-Hydroxytetradecanoyl-[acyl-carrier protein] <=> trans-Tetradec-2-enoyl-[acp] + H2O (R04568, EC 4.2.1.59). Catalysed by 3-hydroxyacyl-[acyl-carrier-protein] dehydratase: fabZ.
24. trans-Tetradec-2-enoyl-[acp] => Tetradecanoyl-[acp]. Tetradecanoyl-[acp] + NAD+ <=> trans-Tetradec-2-enoyl-[acp] + NADH + H+ (R04966, EC 1.3.1.9). Catalysed by enoyl-[acyl-carrier protein] reductase I: fabI. Alternatively: Tetradecanoyl-[acp] + NADP+ <=> trans-Tetradec-2-enoyl-[acp] + NADPH + H+ (R04967, EC 1.3.1.10). Catalysed by enoyl-[acyl-carrier protein] reductase I: fabI.
25. Tetradecanoyl-[acp] + Malonyl-[acyl-carrier protein] => 3-Oxohexadecanoyl-[acp]. Tetradecanoyl-[acp] + Malonyl-[acyl-carrier protein] <=> 3-Oxohexadecanoyl-[acp] + CO2 + Acyl-carrier protein (R04968, EC 2.3.1.179). Catalysed by 3-oxoacyl-[acyl-carrier-protein] synthase II: fabF.
26. 3-Oxohexadecanoyl-[acp] => (3R)-3-Hydroxypalmitoyl-[acyl-carrier protein]. (3R)-3-Hydroxypalmitoyl-[acyl-carrier protein] + NADP+ <=> 3-Oxohexadecanoyl-[acp] + NADPH + H+ (R04543, EC 1.1.1.100). Catalysed by 3-oxoacyl-[acyl-carrier protein] reductase: GL174_19625.
27. (3R)-3-Hydroxypalmitoyl-[acyl-carrier protein] => trans-Hexadec-2-enoyl-[acp]. (3R)-3-Hydroxypalmitoyl-[acyl-carrier protein] <=> trans-Hexadec-2-enoyl-[acp] + H2O (R04544, EC 4.2.1.59). Catalysed by 3-hydroxyacyl-[acyl-carrier-protein] dehydratase: fabZ.
28. trans-Hexadec-2-enoyl-[acp] => Hexadecanoyl-[acp]. Hexadecanoyl-[acp] + NAD+ <=> trans-Hexadec-2-enoyl-[acp] + NADH + H+ (R04969, EC 1.3.1.9). Catalysed by enoyl-[acyl-carrier protein] reductase I: fabI. Alternatively: Hexadecanoyl-[acp] + NADP+ <=> trans-Hexadec-2-enoyl-[acp] + NADPH + H+ (R04970, EC 1.3.1.10). Catalysed by enoyl-[acyl-carrier protein] reductase I: fabI.

beta-Oxidation (module M00087, complete in this genome)
1. Palmitoyl-CoA => trans-Hexadec-2-enoyl-CoA. Palmitoyl-CoA + FAD <=> trans-Hexadec-2-enoyl-CoA + FADH2 (R01279, EC 1.3.8.7). Catalysed by acyl-CoA dehydrogenase: GL174_15535.
2. trans-Hexadec-2-enoyl-CoA <=> (S)-3-Hydroxyhexadecanoyl-CoA. Reaction R04738.
3. (S)-3-Hydroxyhexadecanoyl-CoA <=> 3-Oxopalmitoyl-CoA. (S)-3-Hydroxyhexadecanoyl-CoA + NAD+ <=> 3-Oxopalmitoyl-CoA + NADH + H+ (R04737, EC 1.1.1.35). Catalysed by 3-hydroxyacyl-CoA dehydrogenase: GL174_15530.
4. 3-Oxopalmitoyl-CoA <=> Tetradecanoyl-CoA + Acetyl-CoA. Reaction R03991.
5. Tetradecanoyl-CoA => trans-Tetradec-2-enoyl-CoA. Tetradecanoyl-CoA + FAD <=> trans-Tetradec-2-enoyl-CoA + FADH2 (R03990, EC 1.3.8.7). Catalysed by acyl-CoA dehydrogenase: GL174_15535.
6. trans-Tetradec-2-enoyl-CoA <=> (S)-3-Hydroxytetradecanoyl-CoA. Reaction R04740.
7. (S)-3-Hydroxytetradecanoyl-CoA <=> 3-Oxotetradecanoyl-CoA. (S)-3-Hydroxytetradecanoyl-CoA + NAD+ <=> 3-Oxotetradecanoyl-CoA + NADH (R04739, EC 1.1.1.35). Catalysed by 3-hydroxyacyl-CoA dehydrogenase: GL174_15530.
8. 3-Oxotetradecanoyl-CoA <=> Lauroyl-CoA + Acetyl-CoA. Reaction R03858.
9. Lauroyl-CoA => 2-trans-Dodecenoyl-CoA. Lauroyl-CoA + FAD <=> 2-trans-Dodecenoyl-CoA + FADH2 (R03857, EC 1.3.8.7). Catalysed by acyl-CoA dehydrogenase: GL174_15535.
10. 2-trans-Dodecenoyl-CoA <=> (S)-3-Hydroxydodecanoyl-CoA. Reaction R04170.
11. (S)-3-Hydroxydodecanoyl-CoA <=> 3-Oxododecanoyl-CoA. (S)-3-Hydroxydodecanoyl-CoA + NAD+ <=> 3-Oxododecanoyl-CoA + NADH + H+ (R04741, EC 1.1.1.35). Catalysed by 3-hydroxyacyl-CoA dehydrogenase: GL174_15530.
12. 3-Oxododecanoyl-CoA <=> Decanoyl-CoA + Acetyl-CoA. Reaction R04742.
13. Decanoyl-CoA => trans-Dec-2-enoyl-CoA. Decanoyl-CoA + FAD <=> trans-Dec-2-enoyl-CoA + FADH2 (R04754, EC 1.3.8.7). Catalysed by acyl-CoA dehydrogenase: GL174_15535.
14. trans-Dec-2-enoyl-CoA <=> (S)-Hydroxydecanoyl-CoA. Reaction R04744.
15. (S)-Hydroxydecanoyl-CoA <=> 3-Oxodecanoyl-CoA. (S)-Hydroxydecanoyl-CoA + NAD+ <=> 3-Oxodecanoyl-CoA + NADH + H+ (R04743, EC 1.1.1.35). Catalysed by 3-hydroxyacyl-CoA dehydrogenase: GL174_15530.
16. 3-Oxodecanoyl-CoA <=> Octanoyl-CoA + Acetyl-CoA. Reaction R03778.
17. Octanoyl-CoA => trans-Oct-2-enoyl-CoA. Octanoyl-CoA + FAD <=> trans-Oct-2-enoyl-CoA + FADH2 (R03777, EC 1.3.8.7). Catalysed by acyl-CoA dehydrogenase: GL174_15535.
18. trans-Oct-2-enoyl-CoA <=> (S)-3-Hydroxyoctanoyl-CoA. Reaction R04746.
19. (S)-3-Hydroxyoctanoyl-CoA <=> 3-Oxooctanoyl-CoA. (S)-3-Hydroxyoctanoyl-CoA + NAD+ <=> 3-Oxooctanoyl-CoA + NADH + H+ (R04745, EC 1.1.1.35). Catalysed by 3-hydroxyacyl-CoA dehydrogenase: GL174_15530.
20. 3-Oxooctanoyl-CoA <=> Hexanoyl-CoA + Acetyl-CoA. Reaction R04747.
21. Hexanoyl-CoA => trans-Hex-2-enoyl-CoA. Hexanoyl-CoA + FAD <=> trans-Hex-2-enoyl-CoA + FADH2 (R04751, EC 1.3.8.7). Catalysed by acyl-CoA dehydrogenase: GL174_15535.
22. trans-Hex-2-enoyl-CoA <=> (S)-Hydroxyhexanoyl-CoA. Reaction R04749.
23. (S)-Hydroxyhexanoyl-CoA <=> 3-Oxohexanoyl-CoA. (S)-Hydroxyhexanoyl-CoA + NAD+ <=> 3-Oxohexanoyl-CoA + NADH + H+ (R04748, EC 1.1.1.35). Catalysed by 3-hydroxyacyl-CoA dehydrogenase: GL174_15530.
24. 3-Oxohexanoyl-CoA <=> Butanoyl-CoA + Acetyl-CoA. Acetyl-CoA + Butanoyl-CoA <=> CoA + 3-Oxohexanoyl-CoA (R01177, EC 2.3.1.9). Catalysed by acetyl-CoA C-acetyltransferase: GL174_06330, GL174_14715.
25. Butanoyl-CoA <=> Crotonoyl-CoA. Butanoyl-CoA + FAD <=> FADH2 + Crotonoyl-CoA (R01175, EC 1.3.8.7). Catalysed by acyl-CoA dehydrogenase: GL174_15535.
26. Crotonoyl-CoA <=> (S)-3-Hydroxybutanoyl-CoA. Reaction R03026.
27. (S)-3-Hydroxybutanoyl-CoA <=> Acetoacetyl-CoA. (S)-3-Hydroxybutanoyl-CoA + NAD+ <=> Acetoacetyl-CoA + NADH + H+ (R01975, EC 1.1.1.35). Catalysed by 3-hydroxyacyl-CoA dehydrogenase: GL174_15530.
28. Acetoacetyl-CoA <=> Acetyl-CoA. 2 Acetyl-CoA <=> CoA + Acetoacetyl-CoA (R00238, EC 2.3.1.9). Catalysed by acetyl-CoA C-acetyltransferase: GL174_06330, GL174_14715.

Further reactions
  Acetyl-CoA => Malonyl-CoA. ATP + Acetyl-CoA + HCO3- <=> ADP + Orthophosphate + Malonyl-CoA (R00742, EC 6.4.1.2). Catalysed by acetyl-CoA carboxylase, biotin carboxylase subunit: accC (GL174_00155); acetyl-CoA carboxylase carboxyl transferase subunit alpha: GL174_07200; acetyl-CoA carboxylase biotin carboxyl carrier protein: accB (GL174_00160).
  Malonyl-CoA => Malonyl-[acyl-carrier protein]. Malonyl-CoA + Acyl-carrier protein <=> CoA + Malonyl-[acyl-carrier protein] (R01626, EC 2.3.1.39). Catalysed by [acyl-carrier-protein] S-malonyltransferase: fabD (GL174_06185).
  Hexadecanoyl-[acp] => 3-Oxostearoyl-[acp]. Hexadecanoyl-[acp] + Malonyl-[acyl-carrier protein] <=> 3-Oxostearoyl-[acp] + Acyl-carrier protein + CO2 (R07762, EC 2.3.1.179). Catalysed by 3-oxoacyl-[acyl-carrier-protein] synthase II: fabF.
  3-Oxostearoyl-[acp] => (3R)-3-Hydroxyoctadecanoyl-[acyl-carrier protein]. 3-Oxostearoyl-[acp] + NADPH + H+ <=> (3R)-3-Hydroxyoctadecanoyl-[acyl-carrier protein] + NADP+ (R07763, EC 1.1.1.100). Catalysed by 3-oxoacyl-[acyl-carrier protein] reductase: GL174_19625.
  (3R)-3-Hydroxyoctadecanoyl-[acyl-carrier protein] => (2E)-Octadecenoyl-[acp]. (3R)-3-Hydroxyoctadecanoyl-[acyl-carrier protein] <=> (2E)-Octadecenoyl-[acp] + H2O (R07764, EC 2.3.1.-, 4.2.1.-). Catalysed by 3-hydroxyacyl-[acyl-carrier-protein] dehydratase: fabZ.
  (2E)-Octadecenoyl-[acp] => Octadecanoyl-[acyl-carrier protein]. (2E)-Octadecenoyl-[acp] + NADH + H+ <=> Octadecanoyl-[acyl-carrier protein] + NAD+ (R07765, EC 1.3.1.9). Catalysed by enoyl-[acyl-carrier protein] reductase I: fabI.

Modules complete in this genome
  Fatty acid biosynthesis, elongation (M00083)
  beta-Oxidation (M00087)
